Phenylalanine metabolism - Streptococcus agalactiae ILRI005
KEGG pathway sagi00360
Organism: Streptococcus agalactiae ILRI005 (Prokaryotes > Bacteria > Bacilli > Streptococcus)
Genes are placed on KEGG's reference pathway by orthology. The organism may not use every step.
Class: Metabolism > Amino acid metabolism

Reactions
(3S)-3-Hydroxyadipyl-CoA => 3-Oxoadipyl-CoA. (3S)-3-Hydroxyadipyl-CoA + NAD+ <=> 3-Oxoadipyl-CoA + NADH + H+ (R06941, EC 1.1.1.157, 1.1.1.35). Catalysed by 3-hydroxyacyl-CoA dehydrogenase: 3-hydroxybutyryl-CoA dehydrogenase (MSA_17980).
2-Phenylacetamide => Phenylacetic acid. 2-Phenylacetamide + H2O <=> Phenylacetic acid + Ammonia (R02540, EC 3.5.1.4). Catalysed by amidase: MSA_15970, MSA_17390.
